output_orthofinder_from_CFT073 (PaulineGHG/aucomana): genome-scale metabolic model of an organism or community that the file does not name (continued)
- phosphatidylcholine acyl editing: 2, 2
- pyruvate fermentation to acetate V: 2, 5
- hydrogen to fumarate electron transfer: 2, 9
- glycerol-3-phosphate to fumarate electron transfer: 2, 8
- canavanine biosynthesis: 2, 2
- 8-amino-7-oxononanoate biosynthesis I: 2, 2
- two-component alkanesulfonate monooxygenase: 2, 2
- thiamine diphosphate biosynthesis II (Bacillus): 2, 2
- thiamine diphosphate biosynthesis I (E. coli): 2, 2
- lipoate salvage II: 2, 1
- fatty acid salvage: 2, 3
- diacylglycerol and triacylglycerol biosynthesis: 2, 2
- phospholipid remodeling (phosphatidylethanolamine, yeast): 2, 3
- [2Fe-2S] iron-sulfur cluster biosynthesis: 2, 1
- hypoglycin biosynthesis: 2, 6
- luteolin triglucuronide degradation: 2, 1
- 1,2-propanediol biosynthesis from lactate (engineered): 2, 1
- nitrate reduction IX (dissimilatory): 2, 13
- starch degradation I: 2, 2
- adenosylcobinamide-GDP salvage from cobinamide I: 2, 2
- adenosylcobinamideGDP salvage from cobinamide II: 2, 2
- ophthalmate biosynthesis: 2, 2
- bryostatin biosynthesis: 2, 1
- pederin biosynthesis: 2, 1
- anandamide biosynthesis I: 2, 3
- bis(guanylyl molybdopterin) cofactor sulfurylation: 2, 1
- phytate degradation I: 2, 1
- sucrose degradation V (sucrose alpha-glucosidase): 2, 3
- lipoate salvage I: 2, 1
- spermine and spermidine degradation I: 2, 1
- queuosine biosynthesis: 2, 2
- queuosine biosynthesis III (queuosine salvage): 2, 2
- tRNA-uridine 2-thiolation and selenation (bacteria): 2, 2
- lipoate biosynthesis and incorporation II: 2, 2
- glycerol-3-phosphate to cytochrome bo oxidase electron transfer: 2, 5
- succinate to cytochrome bd oxidase electron transfer: 2, 10
- succinate to cytochrome bo oxidase electron transfer: 2, 7
- theophylline degradation: 2, 4
- caffeine degradation III (bacteria, via demethylation): 2, 4
- lipoate biosynthesis and incorporation I: 2, 2
- indole-3-acetate biosynthesis II: 2, 4
- spermidine biosynthesis I: 2, 2
- L-cysteine biosynthesis VII (from S-sulfo-L-cysteine): 2, 2
- assimilatory sulfate reduction III: 2, 4
- lactose and galactose degradation I: 2, 6
- trehalose biosynthesis I: 2, 2
- UDP-N-acetyl-alpha-D-mannosaminouronate biosynthesis: 2, 2
- xanthine and xanthosine salvage: 2, 3
- D-xylose degradation I: 2, 3
- L-carnitine degradation III: 1, 1
- L-malate degradation II: 1, 1
- photosynthesis light reactions: 1, 1
- NADPH to cytochrome c oxidase via plastocyanin: 1, 1
- tetrahydropteridine recycling: 1, 1
- ascorbate glutathione cycle: 1, 1
- ascorbate recycling (cytosolic): 1, 1
- fructose degradation: 1, 1
- 2-amino-3-carboxymuconate semialdehyde degradation to glutaryl-CoA: 1, 1
- L-lysine degradation II (L-pipecolate pathway): 1, 1
- L-lysine degradation XI (mammalian): 1, 1
- ubiquinol-9 biosynthesis (eukaryotic): 1, 1
- ubiquinol-9 biosynthesis (prokaryotic): 1, 1
- cyclopropane fatty acid (CFA) biosynthesis: 1, 1
- peptidoglycan biosynthesis III (mycobacteria): 1, 1
- malonate decarboxylase activation: 1, 1
- quinate degradation I: 1, 1
- quinate degradation II: 1, 1
- gallate biosynthesis: 1, 1
- 8-amino-7-oxononanoate biosynthesis III: 1, 1
- cis-genanyl-CoA degradation: 1, 1
- ethanol degradation III: 1, 1
- acetate conversion to acetyl-CoA: 1, 1
- glycine degradation (Stickland reaction): 1, 2
- pyruvate fermentation to (R)-acetoin I: 1, 6
- pyruvate fermentation to (R)-acetoin II: 1, 6
- 2-methylpropene degradation: 1, 4
- ethylmalonyl-CoA pathway: 1, 4
- (R)- and (S)-3-hydroxybutanoate biosynthesis (engineered): 1, 4
- isopropanol biosynthesis (engineered): 1, 4
- polyhydroxybutanoate biosynthesis: 1, 4
- ketolysis: 1, 4
- ketogenesis: 1, 4
- methyl tert-butyl ether degradation: 1, 4
- jadomycin biosynthesis: 1, 3
- fatty acid biosynthesis initiation (type I): 1, 3
- phosphate acquisition: 1, 2
- N-acetylneuraminate and N-acetylmannosamine degradation II: 1, 1
- N-acetylneuraminate and N-acetylmannosamine degradation I: 1, 1
- 4-aminobenzoate biosynthesis II: 1, 1
- autoinducer AI-2 biosynthesis I: 1, 1
- autoinducer AI-2 biosynthesis II (Vibrio): 1, 1
- adenine and adenosine salvage II: 1, 1
- menaquinol-8 biosynthesis: 1, 2
- PWY-8072: 1, 2
- ansatrienin biosynthesis: 1, 2
- L-alanine degradation I: 1, 2
- pyruvate fermentation to ethanol II: 1, 3
- pyruvate fermentation to ethanol III: 1, 3
- acetaldehyde biosynthesis I: 1, 3
- ethanol degradation I: 1, 3
- allantoin degradation to ureidoglycolate I (urea producing): 1, 1
- melibiose degradation: 1, 1
- adenosine nucleotides degradation III: 1, 1
- acridone alkaloid biosynthesis: 1, 2
- 4-hydroxy-2(1H)-quinolone biosynthesis: 1, 2
- arginine dependent acid resistance: 1, 2
- putrescine biosynthesis II: 1, 2
- L-arginine degradation IV (arginine decarboxylase/agmatine deiminase pathway): 1, 2
- L-arginine degradation V (arginine deiminase pathway): 1, 1
- parathion degradation: 1, 1
- L-asparagine biosynthesis II: 1, 2
- L-asparagine biosynthesis I: 1, 1
- L-aspartate degradation I: 1, 1
- L-aspartate biosynthesis: 1, 1
- L-asparagine degradation I: 1, 3
- beta-alanine biosynthesis III: 1, 1
- ATP biosynthesis: 1, 10
- glycine betaine biosynthesis II (Gram-positive bacteria): 1, 2
- glycine betaine biosynthesis III (plants): 1, 2
- choline degradation IV: 1, 2
- maltose degradation: 1, 1
- kojibiose degradation: 1, 1
- trehalose degradation III: 1, 1
- PWY-8184: 1, 1
- anteiso-branched-chain fatty acid biosynthesis: 1, 1
- L-isoleucine degradation II: 1, 1
- L-leucine degradation III: 1, 1
- L-leucine degradation IV (Stickland reaction): 1, 1
- odd iso-branched-chain fatty acid biosynthesis: 1, 1
- L-leucine degradation V (oxidative Stickland reaction): 1, 1
- even iso-branched-chain fatty acid biosynthesis: 1, 1
- L-valine degradation II: 1, 1
- L-valine degradation I: 1, 1
- L-valine degradation III (oxidative Stickland reaction): 1, 1
- 3-chlorocatechol degradation II (ortho): 1, 1
- 4-chlorocatechol degradation: 1, 1
- methanol oxidation to formaldehyde IV: 1, 2
- cellulose biosynthesis: 1, 1
- cobalamin salvage (eukaryotic): 1, 2
- UTP and CTP dephosphorylation I: 1, 1
- UTP and CTP dephosphorylation II: 1, 1
- pyrimidine ribonucleosides salvage III: 1, 1
- pyrimidine nucleobases salvage II: 1, 1
- pyrimidine ribonucleosides salvage II: 1, 1
- D-arabinose degradation II: 1, 1
- D-galactonate degradation: 1, 1
- L-glucose degradation: 1, 1
- alginate degradation: 1, 1
- 2-deoxy-D-ribose degradation I: 1, 1
- anguibactin biosynthesis: 1, 3
- vibriobactin biosynthesis: 1, 3
- acinetobactin biosynthesis: 1, 3
- bacillibactin biosynthesis: 1, 3
- phosphatidate metabolism, as a signaling molecule: 1, 1
- 1,4-dichlorobenzene degradation: 1, 1
- NADH to dimethyl sulfoxide electron transfer: 1, 5
- PWY-8274: 1, 2
- PWY-8188: 1, 2
- vancomycin resistance I: 1, 2
- demethylmenaquinol-8 biosynthesis I: 1, 1
- pyrimidine deoxyribonucleotides dephosphorylation: 1, 1
- methyl ketone biosynthesis (engineered): 1, 1
- unsaturated, even numbered fatty acid beta-oxidation: 1, 1
- colibactin biosynthesis: 1, 3
- shinorine biosynthesis: 1, 3
- 5,6-dimethylbenzimidazole biosynthesis I (aerobic): 1, 2
- formate to trimethylamine N-oxide electron transfer: 1, 5
- formaldehyde oxidation VII (THF pathway): 1, 1
- stellatic acid biosynthesis: 1, 1
- methyl phomopsenoate biosynthesis: 1, 1
- 4-aminobutanoate degradation I: 1, 1
- D-galactarate degradation II: 1, 1
- pectin degradation II: 1, 1
- tetrahydrofolate salvage from 5,10-methenyltetrahydrofolate: 1, 1
- GDP-N-formyl-alpha-D-perosamine biosynthesis: 1, 1
- GDP-D-perosamine biosynthesis: 1, 1
- PWY-8225: 1, 1
- GDP-6-deoxy-D-talose biosynthesis: 1, 1
- GDP-D-rhamnose biosynthesis: 1, 1
- GDP-mycosamine biosynthesis: 1, 1
- GDP-L-colitose biosynthesis: 1, 1
- 2-O-alpha-mannosyl-D-glycerate degradation: 1, 2
- Salmonella enterica serotype O:6,7 O antigen biosynthesis: 1, 1
- Escherichia coli serotype O:183/Shigella boydii serotype O:10 O antigen biosynthesis: 1, 1
- Escherichia coli serotype O:77/Salmonella enterica serotype O:6,14 O antigen biosynthesis: 1, 1
- Escherichia coli serotype O:107 O antigen biosynthesis: 1, 1
- Escherichia coli serotype O:55/Salmonella enterica serotype O:50 O antigen biosynthesis: 1, 1
- Escherichia coli serotype O:111/Salmonella enterica serotype O:35 O antigen biosynthesis: 1, 1
- Escherichia coli serotype O:117 O antigen biosynthesis: 1, 1
- Escherichia coli serotype O:177 O antigen biosynthesis: 1, 1
- Escherichia coli serotype O:86 O antigen biosynthesis: 1, 1
- Escherichia coli serotype O:127 O antigen biosynthesis: 1, 1
- Salmonella enterica serotype O:18 O antigen biosynthesis: 1, 1
- Escherichia coli serotype O:15 O antigen biosynthesis: 1, 1
- Escherichia coli serotype O:169 O antigen biosynthesis: 1, 1
- Escherichia coli serotype O:149/Shigella boydii serotype O1 O antigen biosynthesis: 1, 1
- Escherichia coli serotype O:9a O antigen biosynthesis: 1, 1
- Escherichia coli serotype O:21/Salmonella enterica serotype O:38 O antigen biosynthesis: 1, 1
- Escherichia coli serotype O:51/Salmonella enterica serotype O:57 O antigen biosynthesis: 1, 1
- Escherichia coli serotype O:8 O antigen biosynthesis: 1, 1
- Escherichia coli serotype O:56 O antigen biosynthesis: 1, 1
- Escherichia coli serotype O:128 O antigen biosynthesis: 1, 1
- Escherichia coli serotype O:152 O antigen biosynthesis: 1, 1
- Escherichia coli serotype O:157/Salmonella enterica serotype O:30 O antigen biosynthesis: 1, 1
- Salmonella enterica serotype O:13 O antigen biosynthesis: 1, 1
- Escherichia coli serotype O:49 O antigen biosynthesis: 1, 1
- Escherichia coli serotype O:50 O antigen biosynthesis: 1, 1
- Escherichia coli serotype O:7 O antigen biosynthesis: 1, 1
- Shigella boydii serotype 6 O antigen biosynthesis: 1, 1
- Escherichia coli serotype O:71/Salmonella enterica serotype O:28ac O antigen biosynthesis: 1, 1
- Escherichia coli serotype O:52 O antigen biosynthesis: 1, 1
- Escherichia coli serotype O:2 O antigen biosynthesis: 1, 1
- Escherichia coli serotype O:104 O antigen biosynthesis: 1, 1
- Escherichia coli serotype O:9 O antigen biosynthesis: 1, 1
- Salmonella enterica serotype O:39 O antigen biosynthesis: 1, 1
- superpathway of glycolysis and the Entner-Doudoroff pathway: 1, 1
- D-glucarate degradation II: 1, 2
- D-gluconate degradation: 1, 2
- sorbitol biosynthesis II: 1, 2
- L-glutamate degradation X: 1, 1
- L-glutamate biosynthesis II: 1, 1
- ethene biosynthesis IV (engineered): 1, 1
- L-glutamate degradation I: 1, 1
- L-glutamine degradation II: 1, 2
- L-asparagine biosynthesis III (tRNA-dependent): 1, 11
- L-glutamine degradation I: 1, 11
- glutaminyl-tRNAgln biosynthesis via transamidation: 1, 11
- L-glutamine biosynthesis I: 1, 1
- ammonia assimilation cycle I: 1, 1
- ammonia assimilation cycle II: 1, 1
- glutathione-peroxide redox reactions: 1, 1
- homoglutathione biosynthesis: 1, 1
- ergothioneine biosynthesis I (bacteria): 1, 1
- L-glutamate degradation IX (via 4-aminobutanoate): 1, 2
- L-glutamate biosynthesis III: 1, 4
- glycerol degradation II: 1, 1
- glycerol degradation V: 1, 1
- ethylene glycol degradation: 1, 1
- glycolate and glyoxylate degradation III: 1, 1
- glycine biosynthesis I: 1, 1
- folate polyglutamylation: 1, 1
- glycine betaine degradation II (mammalian): 1, 1
- glutathionylspermidine biosynthesis: 1, 1
- preQ0 biosynthesis: 1, 1
- toxoflavin biosynthesis: 1, 1
- L-arginine degradation X (arginine monooxygenase pathway): 1, 2
- guanine and guanosine salvage III: 1, 1
- guanine and guanosine salvage II: 1, 2
- 6-hydroxymethyl-dihydropterin diphosphate biosynthesis V (Pyrococcus): 1, 1
- heme a biosynthesis: 1, 1
- acyl carrier protein activation: 1, 2
- L-methionine salvage from L-homocysteine: 1, 1
- L-glutamate degradation VII (to butanoate): 1, 4
- hydrogen production III: 1, 4
- hydrogen production VI: 1, 4
- hydrogen production VIII: 1, 4
- mono-trans, poly-cis decaprenyl phosphate biosynthesis: 1, 1
- salicylate biosynthesis I: 1, 2
- CMP-8-amino-3,8-dideoxy-D-manno-octulosonate biosynthesis: 1, 1
- Kdo transfer to lipid IVA II: 1, 1
- Kdo transfer to lipid IVA I: 1, 1
- 2-deoxy-D-glucose 6-phosphate degradation: 1, 1
- lactose degradation II: 1, 2
- CMP-legionaminate biosynthesis I: 1, 1
- L-rhamnose degradation II: 1, 2
- L-lactaldehyde degradation (aerobic): 1, 2
- L-lactaldehyde degradation (anaerobic): 1, 1
- PWY0-1601: 1, 2
- L-lysine degradation I: 1, 2
- desferrioxamine E biosynthesis: 1, 2
- bisucaberin biosynthesis: 1, 2
- L-lysine degradation X: 1, 2
- desferrioxamine B biosynthesis: 1, 2
- aminopropylcadaverine biosynthesis: 1, 2
- lupanine biosynthesis: 1, 2
- mupirocin biosynthesis: 1, 1
- fatty acid biosynthesis (plant mitochondria): 1, 1
- D-xylose degradation IV: 1, 2
- crotonyl-CoA/ethylmalonyl-CoA/hydroxybutyryl-CoA cycle (engineered): 1, 2
- L-arabinose degradation IV: 1, 2
- mannitol cycle: 1, 1
- mannitol degradation I: 1, 1
- mannitol degradation II: 1, 1
- PWY3O-1743: 1, 1
- mannitol biosynthesis: 1, 1
- L-cysteine degradation III: 1, 1
- S-methyl-5'-thioadenosine degradation IV: 1, 1
- S-methyl-5'-thioadenosine degradation I: 1, 1
- myo-inositol biosynthesis: 1, 1
- mitochondrial NADPH production (yeast): 1, 1
- PWY-8148: 1, 1
- Fe(II) oxidation: 1, 14
- NAD salvage pathway III (to nicotinamide riboside): 1, 1
- aldoxime degradation: 1, 1
- putrescine biosynthesis III: 1, 1
- superpathway of ornithine degradation: 1, 1
- L-arginine degradation I (arginase pathway): 1, 1
- methylgallate degradation: 1, 2
- syringate degradation: 1, 2
- protocatechuate degradation I (meta-cleavage pathway): 1, 2
- oxalate degradation VI: 1, 1
- oxalate degradation II: 1, 1
- oxalate degradation III: 1, 1
- chloramphenicol biosynthesis: 1, 2
- phosphopantothenate biosynthesis II: 1, 1
- superpathway of coenzyme A biosynthesis III (mammals): 1, 1
- Methanobacterium thermoautotrophicum biosynthetic metabolism: 1, 1
- CO2 fixation into oxaloacetate (anaplerotic): 1, 1
- D-sorbitol biosynthesis I: 1, 1
- sucrose biosynthesis III: 1, 1
- sulfoacetaldehyde degradation I: 1, 1
- sulfolactate degradation II: 1, 1
- superpathway of phospholipid biosynthesis II (plants): 1, 1
- streptomycin biosynthesis: 1, 1
- CDP-6-deoxy-D-gulose biosynthesis: 1, 1
- starch degradation III: 1, 1
- phospholipases: 1, 1
- beta-alanine biosynthesis II: 1, 1
- (S)-propane-1,2-diol degradation: 1, 2
- PRPP biosynthesis: 1, 1
- 4-amino-2-methyl-5-diphosphomethylpyrimidine biosynthesis: 1, 1
- hydroxymethylpyrimidine salvage: 1, 1
- superpathway of glycolysis, pyruvate dehydrogenase, TCA, and glyoxylate bypass: 1, 1
- reductive monocarboxylic acid cycle: 1, 3
- queuosine biosynthesis II (queuine salvage): 1, 1
- pentose phosphate pathway (oxidative branch) II: 1, 2
- succinate fermentation to butanoate: 1, 3
- acrylonitrile degradation I: 1, 2
- adenosylcobinamide-GDP biosynthesis from cobyrinate a,c-diamide: 1, 1
- NADH to fumarate electron transfer: 1, 4
- ribose phosphorylation: 1, 1
- putrescine degradation III: 1, 1
- L-phenylalanine biosynthesis I: 1, 2
- L-phenylalanine degradation IV (mammalian, via side chain): 1, 2
- L-phenylalanine degradation III: 1, 2
- L-phenylalanine degradation II (anaerobic): 1, 2
- L-phenylalanine degradation VI (Stickland reaction): 1, 2
- D-myo-inositol (1,4,5)-trisphosphate degradation: 1, 1
- peptidoglycan biosynthesis V (beta-lactam resistance): 1, 1
- 8-amino-7-oxononanoate biosynthesis IV: 1, 1
- 8-amino-7-oxononanoate biosynthesis II: 1, 1
- (R)-cysteate degradation: 1, 1
- coenzyme M biosynthesis II: 1, 1
- sulfolactate degradation III: 1, 1
- acetan biosynthesis: 1, 1
- xanthan biosynthesis: 1, 1
- L-ascorbate degradation IV: 1, 1
- hydrogen production V: 1, 6
- tRNA methylation (yeast): 1, 1
- thiamine diphosphate biosynthesis III (Staphylococcus): 1, 1
- selenate reduction: 1, 2
- L-serine degradation: 1, 3
- L-phenylalanine biosynthesis III (cytosolic, plants): 1, 1
- Rapoport-Luebering glycolytic shunt: 1, 3
- L-tryptophan degradation II (via pyruvate): 1, 1
- D-serine degradation: 1, 2
- glycerol-3-phosphate to hydrogen peroxide electron transport: 1, 4
- glycerol-3-phosphate shuttle: 1, 3
- D-arginine degradation: 1, 1
- ursodeoxycholate biosynthesis (bacteria): 1, 1
- L-cysteine biosynthesis II (tRNA-dependent): 1, 1
- triclosan resistance: 1, 1
- echinomycin and triostin A biosynthesis: 1, 1
- Arg/N-end rule pathway (eukaryotic): 1, 1
- dimethyl sulfide degradation II (oxidation): 1, 1
- lupulone and humulone biosynthesis: 1, 1
- colupulone and cohumulone biosynthesis: 1, 1
- adlupulone and adhumulone biosynthesis: 1, 1
- sulfide oxidation IV (metazoa): 1, 2
- petrobactin biosynthesis: 1, 1
- cellulose degradation II (fungi): 1, 1
- chlorpyrifos degradation: 1, 1
- cytidylyl molybdenum cofactor sulfurylation: 1, 1
- acrylate degradation II: 1, 1
- Kdo transfer to lipid IVA (P. gingivalis): 1, 1
- beta-alanine biosynthesis IV: 1, 2
- beta-alanine biosynthesis I: 1, 2
- gamma-glutamyl cycle: 1, 1
- sterculate biosynthesis: 1, 1
- L-histidine degradation V: 1, 1
- glycogen biosynthesis II (from UDP-D-Glucose): 1, 1
- 2-oxoisovalerate decarboxylation to isobutanoyl-CoA: 1, 1
- wax esters biosynthesis II: 1, 1
- alkane biosynthesis II: 1, 1
- long chain fatty acid ester synthesis (engineered): 1, 1
- long-chain fatty acid activation: 1, 1
- methylglyoxal degradation VI: 1, 1
- methyl parathion degradation: 1, 1
- paraoxon degradation: 1, 1
- diethylphosphate degradation: 1, 1
- isopropylamine degradation: 1, 1
- octaprenyl diphosphate biosynthesis: 1, 1
- di-trans,poly-cis-undecaprenyl phosphate biosynthesis: 1, 1
- menaquinol-7 biosynthesis: 1, 1
- menaquinol-6 biosynthesis: 1, 1
- ubiquinol-7 biosynthesis (eukaryotic): 1, 1
- ubiquinol-7 biosynthesis (prokaryotic): 1, 1
- ubiquinol-10 biosynthesis (eukaryotic): 1, 1
- ubiquinol-10 biosynthesis (prokaryotic): 1, 1
- dibenzothiophene desulfurization: 1, 1
- oleate biosynthesis IV (anaerobic): 1, 1
- sphingosine and sphingosine-1-phosphate metabolism: 1, 1
- ceramide and sphingolipid recycling and degradation (yeast): 1, 1
- stearate biosynthesis I (animals and fungi): 1, 1
- linoleate biosynthesis II (animals): 1, 1
- oleate biosynthesis I (plants): 1, 1
- (5Z)-dodecenoate biosynthesis I: 1, 1
- dimethylsulfoniopropanoate biosynthesis II (Spartina): 1, 2
- dimethylsulfoniopropanoate biosynthesis I (Wollastonia): 1, 2
- arsenate detoxification I: 1, 1
- arsenate detoxification III: 1, 1
- arsenic detoxification (yeast): 1, 1
- arsenic detoxification (plants): 1, 1
- 3,5-dichlorocatechol degradation: 1, 1
- 3-chlorocatechol degradation I (ortho): 1, 1
- 4,5-dichlorocatechol degradation: 1, 1
- 3,4,6-trichlorocatechol degradation: 1, 1
- DIBOA-glucoside biosynthesis: 1, 2
- guanylyl molybdenum cofactor biosynthesis: 1, 2
- taurine degradation IV: 1, 1
- L-alanine biosynthesis III: 1, 1
- molybdopterin biosynthesis: 1, 1
- tRNA-uridine 2-thiolation (mammalian mitochondria): 1, 1
- tRNA-uridine 2-thiolation (yeast mitochondria): 1, 1
- tRNA-uridine 2-thiolation (cytoplasmic): 1, 1
- tRNA-uridine 2-thiolation (thermophilic bacteria): 1, 1
- methanol oxidation to carbon dioxide: 1, 6
- nitrate reduction VIII (dissimilatory): 1, 9
- pyruvate fermentation to acetate VIII: 1, 1
- hydrogen oxidation I (aerobic): 1, 1
- GDP-D-glycero-alpha-D-manno-heptose biosynthesis: 1, 1
- candicidin biosynthesis: 1, 3
- muropeptide degradation: 1, 1
- hydrogen to trimethylamine N-oxide electron transfer: 1, 5
- pyruvate to cytochrome bd oxidase electron transfer: 1, 5
- NADH to cytochrome bd oxidase electron transfer II: 1, 5
- proline to cytochrome bo oxidase electron transfer: 1, 2
- D-lactate to cytochrome bo oxidase electron transfer: 1, 2
- NADH to cytochrome bo oxidase electron transfer II: 1, 2
- pyruvate to cytochrome bo oxidase electron transfer: 1, 2
- oleate beta-oxidation (thioesterase-dependent, yeast): 1, 1
- pseudouridine degradation: 1, 6
- cis-zeatin biosynthesis: 1, 1
- glucose degradation (oxidative): 1, 1
- alkylnitronates degradation: 1, 2
- chitobiose degradation: 1, 4
- nitrate reduction VIIIb (dissimilatory): 1, 9
- glutathione-glutaredoxin redox reactions: 1, 2
- guanosine nucleotides degradation I: 1, 3
- lipoate biosynthesis and incorporation III (Bacillus): 1, 1
- actinorhodin biosynthesis: 1, 1
- succinate to plastoquinol oxidase: 1, 4
- succinate to chytochrome c oxidase via cytochrome c6: 1, 4
- succinate to cytochrome c oxidase via plastocyanin: 1, 4
- ubiquinol-6 biosynthesis from 4-aminobenzoate (yeast): 1, 1
- ubiquinol-6 biosynthesis from 4-hydroxybenzoate (eukaryotic): 1, 1
- leukotriene biosynthesis: 1, 1
- indole-3-acetate biosynthesis III (bacteria): 1, 2
- indole-3-acetate biosynthesis IV (bacteria): 1, 2
- L-methionine degradation I (to L-homocysteine): 1, 1
- 2'-deoxymugineic acid phytosiderophore biosynthesis: 1, 1
- ethylene biosynthesis I (plants): 1, 1
- S-adenosyl-L-methionine biosynthesis: 1, 1
- spermine biosynthesis: 1, 1
- sedoheptulose bisphosphate bypass: 1, 2
- N-3-oxalyl-L-2,3-diaminopropanoate biosynthesis: 1, 1
- D-cycloserine biosynthesis: 1, 1
- D-sorbitol degradation II: 1, 2
- L-sorbose degradation: 1, 2
- pyruvate fermentation to acetate VI: 1, 4
- aerobic respiration II (cytochrome c) (yeast): 1, 5
- nicotine degradation II (pyrrolidine pathway): 1, 1
- 4-hydroxyphenylacetate degradation: 1, 1
- dissimilatory sulfate reduction I (to hydrogen sufide)): 1, 2
- assimilatory sulfate reduction II: 1, 2
- sulfite oxidation III: 1, 2
- ethylene biosynthesis III (microbes): 1, 3
- thiamine salvage I: 1, 1
- thiamine diphosphate biosynthesis IV (eukaryotes): 1, 1
- acyl-CoA hydrolysis: 1, 2
- thioredoxin pathway: 1, 1
- thiosulfate disproportionation IV (rhodanese): 1, 2
- L-threonine degradation V: 1, 5
- aminopropanol phosphate biosynthesis II: 1, 1
- L-threonine degradation III (to methylglyoxal): 1, 1
- L-threonine degradation IV: 1, 1
- glycine biosynthesis IV: 1, 1
- trehalose biosynthesis II: 1, 1
- trehalose biosynthesis III: 1, 1
- L-tryptophan degradation XIII (Stickland reaction): 1, 2
- indole-3-acetate biosynthesis VI (bacteria): 1, 2
- L-tryptophan degradation IV (via indole-3-lactate): 1, 2
- L-tryptophan degradation VIII (to tryptophol): 1, 2
- L-tyrosine degradation V (Stickland reaction): 1, 2
- L-tyrosine degradation III: 1, 2
- rosmarinic acid biosynthesis I: 1, 2
- (S)-reticuline biosynthesis I: 1, 2
- L-tyrosine degradation I: 1, 2
- 4-hydroxyphenylpyruvate biosynthesis: 1, 2
- L-tyrosine degradation IV (to 4-methylphenol): 1, 2
- L-tyrosine degradation II: 1, 2
- atromentin biosynthesis: 1, 2
- 4-hydroxybenzoate biosynthesis I (eukaryotes): 1, 2
- L-tyrosine biosynthesis I: 1, 2
- colanic acid building blocks biosynthesis: 1, 1
- superpathway of UDP-glucose-derived O-antigen building blocks biosynthesis: 1, 1
- UDP-alpha-D-galactose biosynthesis: 1, 1
- mycolyl-arabinogalactan-peptidoglycan complex biosynthesis: 1, 1
- UDP-alpha-D-glucuronate biosynthesis (from UDP-glucose): 1, 1
- teichuronic acid biosynthesis (B. subtilis 168): 1, 1
- pyrimidine nucleobases salvage I: 1, 1
- allantoin degradation to glyoxylate II: 1, 1
- heme b biosynthesis IV (Gram-positive bacteria): 1, 1
- xylitol degradation: 1, 2
- D-arabitol degradation: 1, 2